L-histidine degradation III in Klebsiella oxytoca
Subsystem of Klebsiella_oxytoca_Metacyc (JunGeng/Microbiota-D3), a genome-scale metabolic model of Klebsiella oxytoca. It holds 4 reactions and 7 genes.

1. histidase, EC 4.3.1.3
   L-histidine => ammonium + urocanate  (system)
   Genes: WP_025108118.1 or WP_047724365.1

2. urocanase, EC 4.2.1.49
   urocanate + H2O => 4-imidazolone-5-propanoate  (system)
   Genes: WP_004849031.1 or WP_047724360.1

3. imidazolone-5-propionate hydrolase;imidazole propionase;imidazolonepropionase, EC 3.5.2.7
   4-imidazolone-5-propanoate + H2O => N-formimino-L-glutamate  (system)
   Genes: WP_047724357.1 or WP_047725132.1
   Evidence: PMID 16990261

4. methenyl tetrahydrofolate cyclohydrolase;methenyltetrahydrofolate cyclohydrolase;5,10-methenyltetrahydrofolate 5-hydrolase (decyclizing);5,10-methenyl-tetrahydropteroyl-[gamma-Glu] 5-hydrolase (decyclizing), EC 3.5.4.9
   5-10-METHENYL-THF-GLU-N + H2O <=> FORMYL-THF-GLU-N + H+  (system)
   Genes: folD [WP_004099791.1]